One subsystem of Lactobacillus gasseri MV-22 (Tjmoutinho/Lactobacillus), a genome-scale metabolic model of Lactobacillus gasseri: 8 reactions and 7 genes.
The model file names no subsystems; reactions are grouped by the subsystem or pathway that their identifiers have in BiGG, VMH, KEGG or MetaCyc, so a group may be only a fragment of its pathway.

reaction | equation | compartment | EC | gene rule | PMID
sn-Glycero-3-phosphocholine glycerophosphohydrolase | H2O + Glycerophosphocholine -> H+ + Glycerol-3-phosphate + Choline | cytosol | 3.1.4.2, 3.1.4.46 | 559301_._5_._peg_._451 or 559301_._5_._peg_._923 | -
sn-Glycerol-3-phosphate:NADP+ 2-oxidoreductase | NADP + Glycerol-3-phosphate <-> NADPH + H+ + Glycerone-phosphate | cytosol | 1.1.1.94 | 559301_._5_._peg_._1638 or 559301_._5_._peg_._1638 | -
sn-Glycerol-3-phosphate:NAD+ 2-oxidoreductase | NAD + Glycerol-3-phosphate <-> NADH + H+ + Glycerone-phosphate | cytosol | 1.1.1.8, 1.1.1.94 | 559301_._5_._peg_._1638 or 559301_._5_._peg_._1638 | -
sn-Glycero-3-phosphoethanolamine glycerophosphohydrolase | H2O + Glycerophosphoethanolamine <-> H+ + Glycerol-3-phosphate + Aminoethanol | cytosol | 3.1.4.2, 3.1.4.46 | 559301_._5_._peg_._451 or 559301_._5_._peg_._923 | -
CTP:sn-glycerol-3-phosphate cytidylyltransferase | CTP + Glycerol-3-phosphate <-> PPi + CDPglycerol | cytosol | 2.7.7.39 | 559301_._5_._peg_._688 | -
ethanolamine ammonia-lyase (acetaldehyde-forming) | Aminoethanol <-> NH3 + Acetaldehyde | cytosol | 4.3.1.7 | 559301_._5_._peg_._1813 | -
ATP:choline phosphotransferase | ATP + Choline <-> ADP + H+ + Phosphocholine | cytosol | 2.7.1.32 | 559301_._5_._peg_._118 | -
CTP:ethanolamine-phosphate cytidylyltransferase | CTP + Phosphoethanolamine <-> PPi + CDPethanolamine | cytosol | 2.7.7.14 | 559301_._5_._peg_._1026 | -

Subsystem: Glycerophospholipid metabolism